One subsystem of agita_genomic (mishakula-group/Dechloromonas_agitata_GSM), a genome-scale metabolic model of an organism or community that the file does not name: 56 reactions and 16 genes.

1. Acetyl-CoA:acetyl-CoA C-acetyltransferase, EC 2.3.1.9, 2.3.1.16
   2 Acetyl-CoA-c0 <=> CoA-c0 + Acetoacetyl-CoA-c0  (cytosol)
   Genes: NZ_KI912532_1_2087574_2088746 or NZ_KI912532_1_2268105_2269373 or NZ_KI912532_1_2276265_2277458 or NZ_KI912532_1_265185_263995 or NZ_KI912532_1_784448_785629

2. Succinate:CoA ligase (ADP-forming), EC 6.2.1.5
   ATP-c0 + CoA-c0 + Succinate-c0 <=> Phosphate-c0 + ADP-c0 + Succinyl-CoA-c0  (cytosol)
   Genes: NZ_KI912532_1_1792599_1793756 and NZ_KI912532_1_1793771_1794661

3. Itaconate:CoA ligase (ADP-forming), EC 6.2.1.5
   H+-c0 + ATP-c0 + CoA-c0 + Itaconate-c0 <=> Phosphate-c0 + ADP-c0 + Itaconyl-CoA-c0  (cytosol)
   Genes: NZ_KI912532_1_1792599_1793756 and NZ_KI912532_1_1793771_1794661

4. butanoyl-CoA:acetyl-CoA C-butanoyltransferase, EC 2.3.1.16
   Acetyl-CoA-c0 + Butyryl-CoA-c0 <=> CoA-c0 + 3-Oxohexanoyl-CoA-c0  (cytosol)
   Genes: NZ_KI912532_1_2268105_2269373

5. (S)-hydroxyhexanoyl-CoA:NAD+ oxidoreductase, EC 1.1.1.35
   NAD-c0 + (S)-Hydroxyhexanoyl-CoA-c0 <=> H+-c0 + NADH-c0 + 3-Oxohexanoyl-CoA-c0  (cytosol)
   Genes: NZ_KI912532_1_2270363_2272231

6. (S)-malate:NAD+ oxidoreductase, EC 1.1.1.37
   NAD-c0 + L-Malate-c0 <=> H+-c0 + NADH-c0 + Oxaloacetate-c0  (cytosol)
   Genes: NZ_KI912532_1_2234819_2233836

7. 3-Hydroxyisopentyl-CoA hydro-lyase, EC 4.2.1.17
   3-Hydroxyisovaleryl-CoA-c0 <=> H2O-c0 + H+-c0 + Dimethylacryloyl-CoA-c0  (cytosol)
   Genes: NZ_KI912532_1_2270378_2272243

8. ATP:pyruvate,water phosphotransferase, EC 2.7.9.2
   H2O-c0 + Pyruvate-c0 + ATP-c0 => Phosphate-c0 + 3 H+-c0 + AMP-c0 + Phosphoenolpyruvate-c0  (cytosol)
   Genes: NZ_KI912532_1_2823158_2820798

9. (S)-3-Hydroxyhexadecanoyl-CoA:NAD+ oxidoreductase, EC 1.1.1.35
   NAD-c0 + (S)-3-Hydroxyhexadecanoyl-CoA-c0 <=> H+-c0 + NADH-c0 + 3-Oxopalmitoyl-CoA-c0  (cytosol)
   Genes: NZ_KI912532_1_2270363_2272231

10. (S)-3-hydroxydodecanoyl-CoA:NAD+ oxidoreductase, EC 1.1.1.35
   NAD-c0 + (S)-3-Hydroxydodecanoyl-CoA-c0 <=> H+-c0 + NADH-c0 + 3-Oxododecanoyl-CoA-c0  (cytosol)
   Genes: NZ_KI912532_1_2270363_2272231

11. (S)-hydroxydecanoyl-CoA:NAD+ oxidoreductase, EC 1.1.1.35
   NAD-c0 + (S)-Hydroxydecanoyl-CoA-c0 <=> H+-c0 + NADH-c0 + 3-Oxodecanoyl-CoA-c0  (cytosol)
   Genes: NZ_KI912532_1_2270363_2272231

12. (S)-hydroxyoctanoyl-CoA:NAD+ oxidoreductase, EC 1.1.1.35
   NAD-c0 + (S)-Hydroxyoctanoyl-CoA-c0 <=> H+-c0 + NADH-c0 + 3-Oxooctanoyl-CoA-c0  (cytosol)
   Genes: NZ_KI912532_1_2270363_2272231

13. 3alpha,7alpha,24-trihydroxy-5beta-cholestanoyl-CoA:NAD+ oxidoreductase, EC 1.1.1.35
   NAD-c0 + 3alpha,7alpha,24-Trihydroxy-5beta-cholestanoyl-CoA <=> H+-c0 + NADH-c0 + 3alpha,7alpha-Dihydroxy-5beta-24-oxocholestanoyl-CoA  (cytosol)
   Genes: NZ_KI912532_1_2270363_2272231

14. 3alpha,7alpha,12alpha,24-tetrahydroxy-5beta-cholestanoyl-CoA:NAD+ oxidoreductase, EC 1.1.1.35
   NAD-c0 + 3alpha,7alpha,12alpha,24-Tetrahydroxy-5beta-cholestanoyl-CoA-c0 <=> H+-c0 + NADH-c0 + 3alpha,7alpha,12alpha-Trihydroxy-5beta-24-oxocholestanoyl-CoA  (cytosol)
   Genes: NZ_KI912532_1_2270363_2272231

15. 3alpha,7alpha,12alpha,24-tetrahydroxy-5beta-cholestanoyl-CoA:NAD+ oxidoreductase, EC 1.1.1.35
   NAD-c0 + (24R,25R)-3alpha,7alpha,12alpha,24-Tetrahydroxy-5beta-cholestan-26- oyl-CoA <=> H+-c0 + NADH-c0 + 3alpha,7alpha,12alpha-Trihydroxy-5beta-24-oxocholestanoyl-CoA  (cytosol)
   Genes: NZ_KI912532_1_2270363_2272231

16. (3S)-3-Hydroxyacyl-CoA:NAD+ oxidoreductase, EC 1.1.1.35
   NAD-c0 + (Hydroxymethylphenyl)succinyl-CoA-c0 <=> H+-c0 + NADH-c0 + Benzoylsuccinyl-CoA  (cytosol)
   Genes: NZ_KI912532_1_2270363_2272231

17. (S)-3-hydroxyacyl-CoA:NAD+ oxidoreductase, EC 1.1.1.35
   H+-c0 + NADH-c0 + 3-Oxoadipyl-CoA-c0 => NAD-c0 + (3S)-3-Hydroxyadipyl-CoA-c0  (cytosol)
   Genes: NZ_KI912532_1_2270363_2272231

18. (3S)-3-hydroxyacyl-CoA hydro-lyase, EC 4.2.1.17
   H2O-c0 + 5-Carboxy-2-pentenoyl-CoA <=> H+-c0 + (3S)-3-Hydroxyadipyl-CoA-c0  (cytosol)
   Genes: NZ_KI912532_1_2270378_2272243

19. pyruvate ferredoxin oxidoreductase, EC 1.2.7.1
   H+-c0 + CO2-c0 + Acetyl-CoA-c0 + 2 Reducedferredoxin-c0 <=> Pyruvate-c0 + CoA-c0 + 2 Oxidizedferredoxin-c0  (cytosol)

20. (3S)-3-Hydroxyacyl-CoA:NAD+ oxidoreductase, EC 1.1.1.35
   NAD-c0 + (S)-3-Hydroxyacyl-CoA-c0 <=> H+-c0 + NADH-c0 + 3-Oxoacyl-CoA-c0  (cytosol)
   Genes: NZ_KI912532_1_2270363_2272231

21. (S)-3-Hydroxytetradecanoyl-CoA:NAD+ oxidoreductase, EC 1.1.1.35
   H+-c0 + NADH-c0 + 3-Oxotetradecanoyl-CoA-c0 => NAD-c0 + (S)-3-Hydroxytetradecanoyl-CoA-c0  (cytosol)
   Genes: NZ_KI912532_1_2270363_2272231

22. (S)-3-Hydroxytetradecanoyl-CoA hydro-lyase, EC 4.2.1.17
   (S)-3-Hydroxytetradecanoyl-CoA-c0 <=> H2O-c0 + (2E)-Tetradecenoyl-CoA-c0  (cytosol)
   Genes: NZ_KI912532_1_2270378_2272243

23. phosphate:oxaloacetate carboxy-lyase (adding phosphate;phosphoenolpyruvate-forming), EC 4.1.1.31
   H2O-c0 + CO2-c0 + Phosphoenolpyruvate-c0 => Phosphate-c0 + H+-c0 + Oxaloacetate-c0  (cytosol)
   Genes: NZ_KI912532_1_2830554_2833274

24. rxn07680, EC 1.1.1.35
   NAD-c0 + 3-Hydroxy-OPC8-CoA <=> H+-c0 + NADH-c0 + 3-Oxo-OPC8-CoA  (cytosol)
   Genes: NZ_KI912532_1_2270363_2272231

25. rxn07684, EC 1.1.1.35
   NAD-c0 + 3-Hydroxy-OPC6-CoA <=> H+-c0 + NADH-c0 + 3-Oxo-OPC6-CoA  (cytosol)
   Genes: NZ_KI912532_1_2270363_2272231

26. rxn07688, EC 1.1.1.35
   NAD-c0 + 3-Hydroxy-OPC4-CoA <=> H+-c0 + NADH-c0 + 3-Oxo-OPC4-CoA  (cytosol)
   Genes: NZ_KI912532_1_2270363_2272231

27. 3-hydroxy-5-methylhex-4-enoyl-CoA:NAD+ oxidoreductase, EC 1.1.1.35
   NAD-c0 + 3-Hydroxy-5-methylhex-4-enoyl-CoA <=> H+-c0 + NADH-c0 + 5-Methyl-3-oxo-4-hexenoyl-CoA  (cytosol)
   Genes: NZ_KI912532_1_2270363_2272231

28. Enoyl-CoA hydratase, EC 4.2.1.17
   H2O-c0 + H+-c0 + Methacrylyl-CoA-c0 <=> 3-Hydroxyisobutyryl-CoA  (cytosol)
   Genes: NZ_KI912532_1_2270378_2272243

29. Enoyl-CoA-hydratase-1, EC 4.2.1.17
   H2O-c0 + H+-c0 + Tiglyl-CoA-c0 <=> 3-Hydroxy-2-methyl-butyryl-CoA  (cytosol)
   Genes: NZ_KI912532_1_2270378_2272243

30. 3-Hydroxy-2-methylpropanoate:NAD+ oxidoreductase, EC 1.1.1.35
   NAD-c0 + (2R)-3-hydroxy-2-methylpropanoate <=> H+-c0 + NADH-c0 + (S)-Methylmalonate semialdehyde-c0  (cytosol)
   Genes: NZ_KI912532_1_2270363_2272231

31. (S)-malate hydro-lyase (fumarate-forming), EC 4.2.1.2
   L-Malate-c0 <=> H2O-c0 + Fumarate-c0  (cytosol)

32. fumarate reductase, EC 1.3.5.1
   Fumarate-c0 + Menaquinol 8-c0 => Succinate-c0 + Menaquinone 8-c0  (cytosol)
   Genes: NZ_KI912532_1_2236645_2238426 or NZ_KI912532_1_2238457_2239143 or NZ_KI912532_1_3283462_3284115 or NZ_KI912532_1_3284198_3286096

33. fumarate reductase complex (i.e. FRD, involved in anaerobic respiration, repressed in aerobic respiration), EC 1.3.5.1
   Succinate-c0 + Ubiquinone-8-c0 => Fumarate-c0 + Ubiquinol-8-c0  (cytosol)
   Genes: NZ_KI912532_1_2236645_2238426 or NZ_KI912532_1_2238457_2239143 or NZ_KI912532_1_3283462_3284115 or NZ_KI912532_1_3284198_3286096

34. fumarate reductase, EC 1.3.5.1
   Fumarate-c0 + 2-Demethylmenaquinol 8-c0 => Succinate-c0 + 2-Demethylmenaquinone 8-c0  (cytosol)
   Genes: NZ_KI912532_1_2236645_2238426 or NZ_KI912532_1_2238457_2239143 or NZ_KI912532_1_3283462_3284115 or NZ_KI912532_1_3284198_3286096

35. succinate dehydrogenase (menaquinol 7:0 proton), EC 1.3.5.1
   Fumarate-c0 [cytosol] + mql7 [extracellular] <=> Succinate-c0 [cytosol] + Menaquinone 7-e0 [extracellular]
   Genes: NZ_KI912532_1_2236645_2238426 or NZ_KI912532_1_2238457_2239143 or NZ_KI912532_1_3283462_3284115 or NZ_KI912532_1_3284198_3286096

36. fumarate reductase, EC 1.3.5.1, 1.3.5.4
   Fumarate-c0 + Menaquinol6-c0 => Succinate-c0 + Menaquinone6-c0  (cytosol)
   Genes: NZ_KI912532_1_2238457_2239143 or NZ_KI912532_1_3283462_3284115

37. succinate dehydrogenase (methylmenaquinol 7: 0proton), EC 1.3.5.1
   Fumarate-c0 [cytosol] + methymenaquinol 7 [extracellular] => Succinate-c0 [cytosol] + methylmenaquinone 7 [extracellular]
   Genes: NZ_KI912532_1_2236645_2238426 or NZ_KI912532_1_2238457_2239143 or NZ_KI912532_1_3283462_3284115 or NZ_KI912532_1_3284198_3286096

38. 3-Hydroxypropionyl-CoA hydro-lyase, EC 4.2.1.17
   3-Hydroxypropanoyl-CoA-c0 <=> H2O-c0 + Acrylyl-CoA-c0  (cytosol)
   Genes: NZ_KI912532_1_2270378_2272243

39. (S)-3-Hydroxydodecanoyl-CoA hydro-lyase, EC 4.2.1.17
   (S)-3-Hydroxydodecanoyl-CoA-c0 <=> H2O-c0 + (2E)-Dodecenoyl-CoA-c0  (cytosol)
   Genes: NZ_KI912532_1_2270378_2272243

40. (2S,3S)-3-Hydroxy-2-methylbutanoyl-CoA hydro-liase, EC 4.2.1.17
   2-methyl-3-hydroxy-butyryl-CoA-c0 <=> H2O-c0 + Tiglyl-CoA-c0  (cytosol)
   Genes: NZ_KI912532_1_2270378_2272243

41. (S)-3-Hydroxyisobutyryl-CoA hydro-lyase, EC 4.2.1.17
   H2O-c0 + Methacrylyl-CoA-c0 <=> (S)-3-Hydroxyisobutyryl-CoA-c0  (cytosol)
   Genes: NZ_KI912532_1_2270378_2272243

42. (S)-3-Hydroxyhexadecanoyl-CoA hydro-lyase, EC 4.2.1.17
   (S)-3-Hydroxyhexadecanoyl-CoA-c0 <=> H2O-c0 + (2E)-Hexadecenoyl-CoA-c0  (cytosol)
   Genes: NZ_KI912532_1_2270378_2272243

43. (S)-Hydroxydecanoyl-CoA hydro-lyase, EC 4.2.1.17
   (S)-Hydroxydecanoyl-CoA-c0 <=> H2O-c0 + (2E)-Decenoyl-CoA-c0  (cytosol)
   Genes: NZ_KI912532_1_2270378_2272243

44. (S)-Hydroxyoctanoyl-CoA hydro-lyase, EC 4.2.1.17
   (S)-Hydroxyoctanoyl-CoA-c0 <=> H2O-c0 + (2E)-Octenoyl-CoA-c0  (cytosol)
   Genes: NZ_KI912532_1_2270378_2272243

45. (S)-Hydroxyhexanoyl-CoA hydro-lyase, EC 4.2.1.17
   (S)-Hydroxyhexanoyl-CoA-c0 <=> H2O-c0 + (2E)-Hexenoyl-CoA-c0  (cytosol)
   Genes: NZ_KI912532_1_2270378_2272243

46. cis-2-Methyl-5-isopropylhexa-2,5-dienoyl-CoA hydro-lyase, EC 4.2.1.17
   H2O-c0 + cis-2-Methyl-5-isopropylhexa-2,5-dienoyl-CoA <=> 3-Hydroxy-2,6-dimethyl-5-methylene-heptanoyl-CoA  (cytosol)
   Genes: NZ_KI912532_1_2270378_2272243

47. trans-2-Methyl-5-isopropylhexa-2,5-dienoyl-CoA hydro-lyase, EC 4.2.1.17
   H2O-c0 + trans-2-Methyl-5-isopropylhexa-2,5-dienoyl-CoA <=> 3-Hydroxy-2,6-dimethyl-5-methylene-heptanoyl-CoA  (cytosol)
   Genes: NZ_KI912532_1_2270378_2272243

48. (3S)-3-Hydroxyacyl-CoA hydro-lyase, EC 4.2.1.17
   (S)-3-Hydroxyacyl-CoA-c0 <=> H2O-c0 + trans-2-Enoyl-CoA  (cytosol)
   Genes: NZ_KI912532_1_2270378_2272243

49. (3R)-3-Hydroxyacyl-CoA hydro-lyase, EC 4.2.1.17
   (R)-3-Hydroxyacyl-CoA <=> H2O-c0 + cis-2,3-Dehydroacyl-CoA  (cytosol)
   Genes: NZ_KI912532_1_2270378_2272243

50. rxn07679, EC 4.2.1.17
   3-Hydroxy-OPC8-CoA <=> H2O-c0 + trans-2-Enoyl-OPC8-CoA  (cytosol)
   Genes: NZ_KI912532_1_2270378_2272243

51. rxn07683, EC 4.2.1.17
   3-Hydroxy-OPC6-CoA <=> H2O-c0 + trans-2-Enoyl-OPC6-CoA  (cytosol)
   Genes: NZ_KI912532_1_2270378_2272243

52. rxn07687, EC 4.2.1.17
   3-Hydroxy-OPC4-CoA <=> H2O-c0 + trans-2-Enoyl-OPC4-CoA  (cytosol)
   Genes: NZ_KI912532_1_2270378_2272243

53. 3-hydroxy-5-methylhex-4-enoyl-CoA hydro-lyase, EC 4.2.1.17
   H2O-c0 + (2E)-5-Methylhexa-2,4-dienoyl-CoA <=> 3-Hydroxy-5-methylhex-4-enoyl-CoA  (cytosol)
   Genes: NZ_KI912532_1_2270378_2272243

54. 3-hydroxyacyl-CoA dehydratase (3-hydroxyoctadecanoyl-CoA), EC 4.2.1.17
   (S)-3-Hydroxyoctadecanoyl-CoA-c0 <=> H2O-c0 + (2E)-Octadecenoyl-CoA-c0  (cytosol)
   Genes: NZ_KI912532_1_2270378_2272243

55. (S)-3-Hydroxybutanoyl-CoA:NAD+ oxidoreductase, EC 1.1.1.35
   NAD-c0 + (S)-3-Hydroxybutyryl-CoA-c0 => H+-c0 + NADH-c0 + Acetoacetyl-CoA-c0  (cytosol)
   Genes: NZ_KI912532_1_2270363_2272231 Closed in the default model.

56. 3-hydroxyacyl-CoA dehydrogenase (3-oxooctadecanoyl-CoA), EC 1.1.1.35
   NAD-c0 + (S)-3-Hydroxyoctadecanoyl-CoA-c0 => H+-c0 + NADH-c0 + 3-Oxostearoyl-CoA-c0  (cytosol)
   Genes: NZ_KI912532_1_2270363_2272231

Subsystem: CARBOX-HYDROX-BUT-CYC